One subsystem of Path2Models BMID000000140374, a genome-scale metabolic model of Pantoea ananatis (strain LMG 20103): 1 reaction and 5 genes.
The model assigns no subsystems; reactions are grouped by the KEGG pathway of their KEGG reaction, so a group may be only a fragment of its pathway. Arrows are two-way because the pipeline did not curate directions.

1. sedoheptulose-7-phosphate:D-glyceraldehyde-3-phosphate glycolaldehydetransferase, EC 2.2.1.-, 2.2.1.1
   sedoheptulose 7-phosphate(2-) + 1-deoxy-1-imino-D-erythrose 4-phosphate <-> 3-amino-3-deoxy-D-fructose 6-phosphate + D-ribose 5-phosphate  (intracellular)
   Genes: PANA_1548 or PANA_1549 or PANA_2274 or PANA_2780 or PANA_3206

Genes: PANA_1548, PANA_1549, PANA_2274, PANA_2780, PANA_3206

Subsystem: Biosynthesis of ansamycins